Ubiquinone and other terpenoid-quinone biosynthesis in Homo sapiens
Subsystem of blankName (QuantitativeBiology/ai-hackathon-humangem), a genome-scale metabolic model of Homo sapiens. It holds 4 reactions and 1 gene.

1. MAR20106, EC 2.5.1.39
   4-hydroxybenzoate + all-trans-decaprenyl-diphosphate → PPi + 3-decaprenyl-4-hydroxybenzoate  (cytosol)
   Genes: UBIAD1
   Rhea 44564; MetaNetX MNXR100567

2. MAR20107, EC 2.5.1.39
   4-hydroxybenzoate + all-trans-decaprenyl-diphosphate → PPi + 3-decaprenyl-4-hydroxybenzoate  (endoplasmic reticulum)
   Genes: UBIAD1
   Rhea 44564; MetaNetX MNXR100567

3. MAR20108, EC 2.5.1.39
   4-hydroxybenzoate + all-trans-decaprenyl-diphosphate → PPi + 3-decaprenyl-4-hydroxybenzoate  (Golgi apparatus)
   Genes: UBIAD1
   Rhea 44564; MetaNetX MNXR100567

4. MAR20109, EC 2.5.1.39
   4-hydroxybenzoate + all-trans-decaprenyl-diphosphate → PPi + 3-decaprenyl-4-hydroxybenzoate  (nucleus)
   Genes: UBIAD1
   Rhea 44564; MetaNetX MNXR100567